EMBL GEMs Bifidobacterium coryneforme LMG18911: Histidine metabolism
Organism: Bifidobacterium coryneforme LMG18911
10 reactions and 11 genes.
The model file names no subsystems; reactions are grouped by the subsystem or pathway that their identifiers have in BiGG, VMH, KEGG or MetaCyc, so a group may be only a fragment of its pathway.

1. Phosphoribosylpyrophosphate synthetase, EC 2.7.6.1
   ATP + Alpha-D-Ribose 5-phosphate <=> AMP + H+ + 5-Phospho-alpha-D-ribose 1-diphosphate  (cytosol)
   Genes: bcor_RS02850

2. ATP phosphoribosyltransferase, EC 2.4.2.17
   ATP + 5-Phospho-alpha-D-ribose 1-diphosphate => Diphosphate + 1-(5-Phosphoribosyl)-ATP  (cytosol)
   Genes: hisG

3. Phosphoribosyl-ATP pyrophosphatase, EC 3.6.1.31
   H2O + 1-(5-Phosphoribosyl)-ATP => H+ + Diphosphate + 1-(5-Phosphoribosyl)-AMP  (cytosol)
   Genes: bcor_RS03055

4. Phosphoribosyl-AMP cyclohydrolase, EC 3.5.4.19
   H2O + 1-(5-Phosphoribosyl)-AMP => 1-(5-Phosphoribosyl)-5-[(5-phosphoribosylamino)methylideneamino]imidazole-4-carboxamide  (cytosol)
   Genes: hisI

5. 1-(5-phosphoribosyl)-5-[(5-phosphoribosylamino)methylideneamino)imidazole-4-carboxamide isomerase, EC 5.3.1.16
   1-(5-Phosphoribosyl)-5-[(5-phosphoribosylamino)methylideneamino]imidazole-4-carboxamide <=> 5-[(5-phospho-1-deoxyribulos-1-ylamino)methylideneamino]-1-(5-phosphoribosyl)imidazole-4-carboxamide  (cytosol)
   Genes: priA

6. Imidazole-glycerol-3-phosphate synthase, EC 4.1.3.-
   L-Glutamine + 5-[(5-phospho-1-deoxyribulos-1-ylamino)methylideneamino]-1-(5-phosphoribosyl)imidazole-4-carboxamide => 5-Amino-1-(5-Phospho-D-ribosyl)imidazole-4-carboxamide + D-erythro-1-(Imidazol-4-yl)glycerol 3-phosphate + L-Glutamate + H+  (cytosol)
   Genes: hisF

7. Imidazoleglycerol-phosphate dehydratase, EC 4.2.1.19
   D-erythro-1-(Imidazol-4-yl)glycerol 3-phosphate => H2O + 3-(Imidazol-4-yl)-2-oxopropyl phosphate  (cytosol)
   Genes: hisB

8. Histidinol-phosphate transaminase, EC 2.6.1.9
   L-Glutamate + 3-(Imidazol-4-yl)-2-oxopropyl phosphate => 2-Oxoglutarate + L-Histidinol phosphate  (cytosol)
   Genes: bcor_RS02085 or bcor_RS05950

9. Histidinol-phosphatase, EC 3.1.3.15
   H2O + L-Histidinol phosphate => L-Histidinol + Phosphate  (cytosol)
   Genes: bcor_RS03840

10. Histidinol dehydrogenase, EC 1.1.1.23
   H2O + L-Histidinol + 2 NAD+ => 3 H+ + L-Histidine + 2 NADH  (cytosol)
   Genes: hisD